Secondary Metabolites: Shikimate Pathway (PW482401)

Organism: Escherichia coli SE15
Category: Metabolic
Propagated by homology from PW000985

Description
The biosynthesis of shikimate starts with D-Erythrose-4-phosphate getting transformed into 3-deoxy-D-arabino-heptulosonate-7-phosphate through a phospho-2-dehydro-3-deoxyheptonate aldolase. This is followed by a 3-dehydroquinate synthase converting the 3-deoxy-D-arabino-heptulosonate-7-phosphate into a 3-dehydroquinate which in turn is conveted to 3-dehydroshikimate through a 3-dehydroquinate dehydratase. A this point 3-dehydroshikimate can be turned into Shikimic acid through 2 different reactions involving an NADPH driven Quinate/shikimate dehydrogenase or a NADPH driven shikimate dehydrogenase 2. Shikimate can also be transported through a shikimate:H+ symporter.